Alanine and aspartate metabolism in Dyadobacter beijingensis DSM 21582
Subsystem of AGORA 1.03 Dyadobacter beijingensis DSM 21582, a genome-scale metabolic model of Dyadobacter beijingensis DSM 21582. It holds 10 reactions and 18 genes.

1. Alanine dehydrogenase (EC 1.4.1.1)
   L-alanine + H2O + NAD+ ⇌ H+ + NADH + Ammonium + pyruvate  (cytosol)
   Genes: g.29596.CDS.2358 or g.29596.CDS.4526

2. Alanine Racemase, EC 5.1.1.1
   L-alanine ⇌ D-alanine  (cytosol)
   Genes: 1121482.3.peg.2480

3. D-alanine--D-alanine ligase (EC 6.3.2.4)
   2 D-alanine + ATP → ADP + D-Alanyl-D-alanine + H+ + phosphate  (cytosol)
   Genes: unknown gene

4. D-Amino acid dehydrogenase, EC 1.4.99.1
   D-alanine + FAD + H2O → FADH2 + Ammonium + pyruvate  (cytosol)
   Genes: g.29596.CDS.1967

5. N-Acetyl-L-Aspartate Amidohydrolase, EC 3.5.1.14, 3.5.1.15
   N-acetyl-L-aspartate(2-) + H2O → acetate + L-aspartate(1-)  (cytosol)
   Genes: g.29596.CDS.6067

6. argininosuccinate synthase, reversible
   L-aspartate(1-) + ATP + L-citrulline ⇌ AMP + N(omega)-(L-Arginino)succinate + H+ + Diphosphate  (cytosol)
   Genes: 1121482.3.peg.1900

7. Argininosuccinate Lyase, EC 4.3.2.1
   N(omega)-(L-Arginino)succinate ⇌ L-argininium(1+) + Fumarate  (cytosol)
   Genes: 1121482.3.peg.1666

8. L-aspartase, EC 4.3.1.1
   L-aspartate(1-) → Fumarate + Ammonium  (cytosol)
   Genes: 1121482.3.peg.152 or 1121482.3.peg.6164

9. Aspartate Transaminase, EC 2.6.1.1
   2-Oxoglutarate + L-aspartate(1-) ⇌ L-glutamate(1-) + Oxaloacetate  (cytosol)
   Genes: 1121482.3.peg.166 or 1121482.3.peg.4794 or 1121482.3.peg.502 or 1121482.3.peg.5205 or 1121482.3.peg.5311 or 1121482.3.peg.620

10. L-Asparagine Amidohydrolase / Cyanoamino Acid Metabolism / Nitrogen Metabolism Ec:3.5.1.1 Ec:3.5.1.38
   L-asparagine + H2O → L-aspartate(1-) + Ammonium  (cytosol)
   Genes: 1121482.3.peg.4688 or 1121482.3.peg.6045 or 1121482.3.peg.763